Pathway: ABC transporters - Bdellovibrio sp. KM01
KEGG pathway bdk02010
Organism: Bdellovibrio sp. KM01 (Prokaryotes > Bacteria > Bdellovibrionota > Bdellovibrio)
Genes are placed on KEGG's reference pathway by orthology. The organism may not use every step.
Class: Environmental Information Processing > Membrane transport

## Interactions and regulation (reference wiring, genes placed by orthology)
* Orthophosphate is linked to the complex of pstB + pstA + pstC + HW988_08460 [pstS]/HW988_13755 [pstS] (relation type not given).
* Orthophosphoric monoester is linked to the complex of phnC + phnE + phnD/HW988_01430 [phnD]/HW988_03585 [phnD] (relation type not given).
* Lipo-oligosaccharide is linked to the complex of HW988_00750 [nodI] + HW988_00755 [nodJ] (relation type not given).
* Thiamine is linked to the complex of HW988_02705 [thiP] + HW988_02700 [thiB] (relation type not given).
* Lipoprotein is linked to the complex of HW988_07320 [lolD]/HW988_08045 [lolD] + HW988_07315 [lolC_E_F]/HW988_09020 [lolC_E_F] (relation type not given).
* Lipopolysaccharide is linked to the complex of lptB + lptG + lptF (relation type not given).
* Maltose/Maltodextrin is linked to HW988_15670 [msmX] (relation type not given).
* Galactose oligosaccharide/Cyclomaltodextrin/Maltodextrin is linked to the complex of HW988_15670 [msmX] + HW988_15665 [ganQ] + HW988_15660 [cycB] (relation type not given).
* L-Valine/L-Leucine/L-Isoleucine is linked to the complex of HW988_14975 [livF]/HW988_16700 [livF] + HW988_14980 [livG]/HW988_16695 [livG] + HW988_14980 [livG]/HW988_16690 [livM] + HW988_14985 [livH]/HW988_16685 [livH] + HW988_14990 [livK]/HW988_16680 [livK] (relation type not given).
* Melibiose/Raffinose/Isomaltotriose is linked to HW988_15670 [msmX] (relation type not given).
* Mannitol/D-Sorbitol is linked to HW988_15670 [msmX] (relation type not given).
* Sucrose/Maltose/alpha,alpha-Trehalose is linked to HW988_15670 [msmX] (relation type not given).
* Oligopeptide is linked to the complex of HW988_05845 [oppC] + HW988_05840 [oppB] + HW988_09745 [oppA] (relation type not given).
* Cellobiose is linked to HW988_15670 [msmX] (relation type not given).
* alpha-1,5-L-Arabinobiose/alpha-1,5-L-Arabinotriose/alpha-1,5-L-Arabinotetraose is linked to HW988_15670 [msmX] (relation type not given).
* Chitobiose is linked to HW988_15670 [msmX] (relation type not given).
* Phospholipid is linked to the complex of HW988_03515 [mlaF] group (HW988_03515 [mlaF], HW988_16805 [mlaF], HW988_18585 [mlaF], HW988_18590 [mlaF], HW988_09010 [mlaF]) + HW988_03510 [mlaE] group (HW988_03510 [mlaE], HW988_09005 [mlaE], HW988_16800 [mlaE], HW988_18575 [mlaE], HW988_18580 [mlaE]) + HW988_03520 [mlaD] group (HW988_03520 [mlaD], HW988_09015 [mlaD], HW988_16810 [mlaD], HW988_18570 [mlaD]) (relation type not given).
* D-Glucose/D-Mannose is linked to HW988_15670 [msmX] (relation type not given).
* Adenosine/Inosine/Uridine is linked to the complex of HW988_02115 [bmpA] + HW988_02100 [nupC] + HW988_02110 [nupA] + HW988_02105 [nupB] (relation type not given).
* AI-2/D-Ribose/D-Xylose is linked to HW988_05420 [rbsB]/HW988_09350 [rbsB]/HW988_04445 [rbsB] (relation type not given).
* Biotin is linked to HW988_12595 [bioY] (relation type not given).
* Biotin is linked to HW988_12595 [bioY] (relation type not given).

## Genes
* HW988_02700: thiamine ABC transporter substrate-binding protein [K02064]
* HW988_02705: ABC transporter permease subunit [K02063]
* HW988_15670: ABC transporter ATP-binding protein [K10112; EC 7.5.2.-]
* HW988_15660: extracellular solute-binding protein [K15770]
* HW988_15665: carbohydrate ABC transporter permease [K15772]
* HW988_03520: MCE family protein [K02067]
* HW988_09015: MCE family protein [K02067]
* HW988_16810: MCE family protein [K02067]
* HW988_18570: MCE family protein [K02067]
* HW988_03510: ABC transporter permease [K02066]
* HW988_09005: ABC transporter permease [K02066]
* HW988_16800: ABC transporter permease [K02066]
* HW988_18575: ABC transporter permease [K02066]
* HW988_18580: ABC transporter permease [K02066]
* HW988_03515: ABC transporter ATP-binding protein [K02065]
* HW988_16805: ABC transporter ATP-binding protein [K02065]
* HW988_18585: ABC transporter ATP-binding protein [K02065]
* HW988_18590: ABC transporter ATP-binding protein [K02065]
* HW988_09010: ATP-binding cassette domain-containing protein [K02065]
* HW988_02115: BMP family ABC transporter substrate-binding protein [K07335]
* HW988_02105: ABC transporter permease [K23535]
* HW988_02100: ABC transporter permease [K23536]
* HW988_02110: ABC transporter ATP-binding protein [K23537]
* HW988_05420: substrate-binding domain-containing protein [K10439]
* HW988_09350: substrate-binding domain-containing protein [K10439]
* HW988_04445: substrate-binding domain-containing protein [K10439]
* HW988_08460: PstS family phosphate ABC transporter substrate-binding protein [K02040]
* HW988_13755: PstS family phosphate ABC transporter substrate-binding protein [K02040]
* pstC (HW988_08465): phosphate ABC transporter permease subunit PstC [K02037]
* pstA (HW988_08470): phosphate ABC transporter permease PstA [K02038]
* pstB (HW988_08475): phosphate ABC transporter ATP-binding protein [K02036; EC 7.3.2.1]
* HW988_01430: phosphate/phosphite/phosphonate ABC transporter substrate-binding protein [K02044]
* HW988_03585: phosphate/phosphite/phosphonate ABC transporter substrate-binding protein [K02044]
* phnD (HW988_15120): phosphate/phosphite/phosphonate ABC transporter substrate-binding protein [K02044]
* phnE (HW988_03595): phosphonate ABC transporter, permease protein PhnE [K02042]
* phnC (HW988_03590): phosphonate ABC transporter ATP-binding protein [K02041; EC 7.3.2.2]
* HW988_14990: ABC transporter substrate-binding protein [K01999]
* HW988_16680: ABC transporter substrate-binding protein [K01999]
* HW988_14985: branched-chain amino acid ABC transporter permease [K01997]
* HW988_16685: branched-chain amino acid ABC transporter permease [K01997]
* HW988_14980: branched-chain amino acid ABC transporter ATP-binding protein/permease [K01995, K01998]
* HW988_16690: branched-chain amino acid ABC transporter permease [K01998]
* HW988_16695: ABC transporter ATP-binding protein [K01995]
* HW988_14975: ABC transporter ATP-binding protein [K01996]
* HW988_16700: ABC transporter ATP-binding protein [K01996]
* HW988_09745: peptide ABC transporter substrate-binding protein [K15580]
* HW988_05840: ABC transporter permease [K15581]
* HW988_05845: ABC transporter permease [K15582]
* HW988_01785: peptide ABC transporter substrate-binding protein [K13893]
* HW988_01790: ABC transporter permease subunit [K13894]
* HW988_01795: ABC transporter permease subunit [K13895]
* HW988_12595: biotin transporter BioY [K03523]
* HW988_00755: ABC transporter permease [K09694]
* HW988_00750: ABC transporter ATP-binding protein [K09695]
* HW988_07315: ABC transporter permease [K09808]
* HW988_09020: ABC transporter permease [K09808]
* HW988_07320: ABC transporter ATP-binding protein [K09810; EC 7.6.2.-]
* HW988_08045: ATP-binding cassette domain-containing protein [K09810; EC 7.6.2.-]
* lptF (HW988_12095): LPS export ABC transporter permease LptF [K07091]
* lptG (HW988_05545): LPS export ABC transporter permease LptG [K11720]
* lptB (HW988_15200): LPS export ABC transporter ATP-binding protein [K06861; EC 7.5.2.5]
* HW988_18325: hypothetical protein [K09811]
* ftsE (HW988_18330): cell division ATP-binding protein FtsE [K09812]
* HW988_18365: ABC transporter ATP-binding protein [K11085; EC 7.5.2.6]
* HW988_03620: ABC transporter ATP-binding protein [K18889]
* HW988_03615: ABC transporter ATP-binding protein [K18890]
* HW988_06340: ABC transporter permease [K05685; EC 7.6.2.-]
